The Consensus Genome-Scale Metabolic Model of Yeast (hongzhonglu/digital_cell_course): Growth
Organism: Saccharomyces cerevisiae S288C
9 reactions.

- lipid backbone + lipid chain => lipid in the cytoplasm. lipid pseudoreaction - merge, no gene assigned. PMID 18687109. pseudo-reaction part of the SLIMEr formalism (PR #112); units in mg/gDWh
- 55.3 ATP + 55.3 H2O + lipid + protein + carbohydrate + RNA + DNA + cofactor + ion => 55.3 ADP + biomass + 55.3 H+ + 55.3 phosphate in the cytoplasm. biomass pseudoreaction, no gene assigned.
- ATP + H2O => ADP + H+ + phosphate in the cytoplasm. non-growth associated maintenance reaction, no gene assigned.
- 0.527012 Ala-tRNA(Ala) + 0.184592 Arg-tRNA(Arg) + 0.11682 Asn-tRNA(Asn) + 0.341731 Asp-tRNA(Asp) + 0.00758126 Cys-tRNA(Cys) + 0.12107 Gln-tRNA(Gln) + 0.34667 Glu-tRNA(Glu) + 0.333575 Gly-tRNA(Gly) + 0.0761572 His-tRNA(His) + 0.22135 Ile-tRNA(Ile) + 0.340467 Leu-tRNA(Leu) + 0.328751 Lys-tRNA(Lys) + 0.0582379 Met-tRNA(Met) + 0.153808 Phe-tRNA(Phe) + 0.189187 Pro-tRNA(Pro) + 0.212964 Ser-tRNA(Ser) + 0.219857 Thr-tRNA(Thr) + 0.0326224 Trp-tRNA(Trp) + 0.117165 Tyr-tRNA(Tyr) + 0.30394 Val-tRNA(Val) => 0.527012 tRNA(Ala) + 0.184592 tRNA(Arg) + 0.11682 tRNA(Asn) + 0.341731 tRNA(Asp) + 0.00758126 tRNA(Cys) + 0.12107 tRNA(Gln) + 0.34667 tRNA(Glu) + 0.333575 tRNA(Gly) + 0.0761572 tRNA(His) + 0.22135 tRNA(Ile) + 0.340467 tRNA(Leu) + 0.328751 tRNA(Lys) + 0.0582379 tRNA(Met) + 0.153808 tRNA(Phe) + 0.189187 tRNA(Pro) + 0.212964 tRNA(Ser) + 0.219857 tRNA(Thr) + 0.0326224 tRNA(Trp) + 0.117165 tRNA(Tyr) + 0.30394 tRNA(Val) + protein in the cytoplasm. protein pseudoreaction, no gene assigned.
- 0.748515 (1->3)-beta-D-glucan [cell envelope] + 0.250092 (1->6)-beta-D-glucan [cell envelope] + 0.361415 glycogen [cytoplasm] + 0.71094 mannan [cytoplasm] + 0.138276 trehalose [cytoplasm] => carbohydrate [cytoplasm]. carbohydrate pseudoreaction, no gene assigned.
- 0.0445348 AMP + 0.0432762 CMP + 0.0445348 GMP + 0.0579921 UMP => RNA in the cytoplasm. RNA pseudoreaction, no gene assigned.
- 0.0036 dAMP + 0.0024 dCMP + 0.0024 dGMP + 0.0036 dTMP => DNA in the cytoplasm. DNA pseudoreaction, no gene assigned.
- 0.00019 CoA + 1e-05 FAD + 0.00265 NAD + 0.00015 NADH + 0.00057 NADP(+) + 0.0027 NADPH + 0.00099 riboflavin + 1.2e-06 TDP + 6.34e-05 THF + 1e-06 heme a => cofactor in the cytoplasm. cofactor pseudoreaction, no gene assigned. added for BiomassUpdate (PR #174)
- 3.04e-05 iron(2+) + 0.00363 potassium + 0.00397 sodium + 0.02 sulphate + 0.00129 chloride + 0.00273 Mn(2+) + 0.000748 Zn(2+) + 0.000217 Ca(2+) + 0.00124254 Mg(2+) + 0.000659 Cu2(+) => ion in the cytoplasm. ion pseudoreaction, no gene assigned. added for BiomassUpdate (PR #174)